One subsystem of AGORA 1.03 Lactobacillus coleohominis 101-4-CHN, a genome-scale metabolic model of Lactobacillus coleohominis 101-4-CHN: 12 reactions and 9 genes.

1. NAD Kinase, EC 2.7.1.23
   ATP + NAD+ -> ADP + H+ + NADP+  (cytosol)
   Genes: g.2455.peg.1131

2. NAD kinase (dTTP), EC 2.7.1.23
   dTTP + NAD+ -> dTDP + H+ + NADP+  (cytosol)
   Genes: g.2455.peg.1131

3. NAD Nucleosidase, EC 3.2.2.5, 3.2.2.6, 3.5.1.-
   H2O + NAD+ -> ADPribose + H+ + Nicotinamide  (cytosol)

4. nicotinamidase, EC 3.5.1.19
   H2O + Nicotinamide -> Nicotinate + Ammonium  (cytosol)
   Genes: g.2455.peg.34

5. NAPRTase, EC 2.4.2.11
   H+ + Nicotinate + 5-Phospho-alpha-D-ribose 1-diphosphate -> Nicotinate D-ribonucleotide + Diphosphate  (cytosol)
   Genes: g.2455.peg.131 or g.2455.peg.277

6. Nicotinate-Nucleotide Adenylyltransferase, EC 2.7.7.1, 2.7.7.18
   ATP + H+ + Nicotinate D-ribonucleotide -> Deamino-NAD+ + Diphosphate  (cytosol)
   Genes: 575594.3.peg.565

7. NAD synthase (nh3), EC 6.3.1.5, 6.3.5.1
   ATP + Deamino-NAD+ + Ammonium -> AMP + H+ + NAD+ + Diphosphate  (cytosol)
   Genes: 575594.3.peg.1250

8. NAD Synthase (Glutamine-Hydrolysing), EC 6.3.5.1
   ATP + Deamino-NAD+ + L-glutamine + H2O -> AMP + L-glutamate(1-) + H+ + NAD+ + Diphosphate  (cytosol)

9. Nicotinate-nucleotide dimethylbenzimidazole phosphoribosyltransferase, EC 2.4.2.21
   5,6-Dimethylbenzimidazole + Nicotinate D-ribonucleotide -> N1-(5-Phospho-alpha-D-ribosyl)-5,6-dimethylbenzimidazole + H+ + Nicotinate  (cytosol)
   Genes: unknown gene

10. nicotinamide-nucleotide adenylyltransferase, EC 2.7.7.1, 2.7.7.18
   ATP + H+ + NMN -> NAD+ + Diphosphate  (cytosol)
   Genes: g.2455.peg.1696

11. NMN phosphatase
   ADP + H+ + NMN -> ATP + N-Ribosylnicotinamide  (cytosol)
   Genes: g.2455.peg.1683

12. Nicotinate-Nucleotide Diphosphorylase (Carboxylating), EC 2.4.2.19
   2 H+ + 5-Phospho-alpha-D-ribose 1-diphosphate + quinolinate(2-) -> CO2 + Nicotinate D-ribonucleotide + Diphosphate  (cytosol)
   Genes: g.2455.peg.1093

Genes: g.2455.peg.1131, 575594.3.peg.1250, g.2455.peg.131, g.2455.peg.277, g.2455.peg.1696, g.2455.peg.1683, g.2455.peg.34, 575594.3.peg.565, g.2455.peg.1093

Subsystem: NAD metabolism